Model Exported from COBRA Toolbox (hongzhonglu/yeast_GEM_multi_omics_analysis): Sphingoglycolipid metabolism
Organism: Saccharomyces cerevisiae S288C
93 reactions and 6 genes.

reaction | equation | compartment | EC | gene rule | PMID
MIPC synthase | GDP-alpha-D-mannose + inositol-P-ceramide B' (C24) -> GDP + H+ + mannosylinositol phosphorylceramide B' (C24) | cytoplasm | - | (CSG2 and CSH1) or (CSG2 and SUR1) | -
inositolphosphotransferase (PI (1-16:0, 2-16:1) MIPC-B' (C24)) | mannosylinositol phosphorylceramide B' (C24) + 1-phosphatidyl-1D-myo-inositol (1-16:0, 2-16:1) -> inositol phosphomannosylinositol phosphoceramide B' (C24) + diglyceride (1-16:0, 2-16:1) | cytoplasm | - | IPT1 | -
inositolphosphotransferase (PI (1-16:1, 2-16:1) MIPC-B' (C24)) | mannosylinositol phosphorylceramide B' (C24) + 1-phosphatidyl-1D-myo-inositol (1-16:1, 2-16:1) -> inositol phosphomannosylinositol phosphoceramide B' (C24) + diglyceride (1-16:1, 2-16:1) | cytoplasm | - | IPT1 | -
inositolphosphotransferase (PI (1-18:0, 2-16:1) MIPC-B' (C24)) | mannosylinositol phosphorylceramide B' (C24) + 1-phosphatidyl-1D-myo-inositol (1-18:0, 2-16:1) -> inositol phosphomannosylinositol phosphoceramide B' (C24) + diglyceride (1-18:0, 2-16:1) | cytoplasm | - | IPT1 | -
inositolphosphotransferase (PI (1-18:1, 2-16:1) MIPC-B' (C24)) | mannosylinositol phosphorylceramide B' (C24) + 1-phosphatidyl-1D-myo-inositol (1-18:1, 2-16:1) -> inositol phosphomannosylinositol phosphoceramide B' (C24) + diglyceride (1-18:1, 2-16:1) | cytoplasm | - | IPT1 | -
inositolphosphotransferase (PI (1-16:0, 2-18:1) MIPC-B' (C24)) | mannosylinositol phosphorylceramide B' (C24) + 1-phosphatidyl-1D-myo-inositol (1-16:0, 2-18:1) -> inositol phosphomannosylinositol phosphoceramide B' (C24) + diglyceride (1-16:0, 2-18:1) | cytoplasm | - | IPT1 | -
inositolphosphotransferase (PI (1-16:1, 2-18:1) MIPC-B' (C24)) | mannosylinositol phosphorylceramide B' (C24) + 1-phosphatidyl-1D-myo-inositol (1-16:1, 2-18:1) -> inositol phosphomannosylinositol phosphoceramide B' (C24) + diglyceride (1-16:1, 2-18:1) | cytoplasm | - | IPT1 | -
inositolphosphotransferase (PI (1-18:0, 2-18:1) MIPC-B' (C24)) | mannosylinositol phosphorylceramide B' (C24) + 1-phosphatidyl-1D-myo-inositol (1-18:0, 2-18:1) -> inositol phosphomannosylinositol phosphoceramide B' (C24) + diglyceride (1-18:0, 2-18:1) | cytoplasm | - | IPT1 | -
inositolphosphotransferase (PI (1-18:1, 2-18:1) MIPC-B' (C24)) | mannosylinositol phosphorylceramide B' (C24) + 1-phosphatidyl-1D-myo-inositol (1-18:1, 2-18:1) -> inositol phosphomannosylinositol phosphoceramide B' (C24) + diglyceride (1-18:1, 2-18:1) | cytoplasm | - | IPT1 | -
MIPC synthase | GDP-alpha-D-mannose + inositol-P-ceramide B' (C26) -> GDP + H+ + mannosylinositol phosphorylceramide B' (C26) | cytoplasm | - | (CSG2 and CSH1) or (CSG2 and SUR1) | -
inositolphosphotransferase (PI (1-16:0, 2-16:1) MIPC-B' (C26)) | mannosylinositol phosphorylceramide B' (C26) + 1-phosphatidyl-1D-myo-inositol (1-16:0, 2-16:1) -> inositol phosphomannosylinositol phosphoceramide B' (C26) + diglyceride (1-16:0, 2-16:1) | cytoplasm | - | IPT1 | -
inositolphosphotransferase (PI (1-16:1, 2-16:1) MIPC-B' (C26)) | mannosylinositol phosphorylceramide B' (C26) + 1-phosphatidyl-1D-myo-inositol (1-16:1, 2-16:1) -> inositol phosphomannosylinositol phosphoceramide B' (C26) + diglyceride (1-16:1, 2-16:1) | cytoplasm | - | IPT1 | -
inositolphosphotransferase (PI (1-18:0, 2-16:1) MIPC-B' (C26)) | mannosylinositol phosphorylceramide B' (C26) + 1-phosphatidyl-1D-myo-inositol (1-18:0, 2-16:1) -> inositol phosphomannosylinositol phosphoceramide B' (C26) + diglyceride (1-18:0, 2-16:1) | cytoplasm | - | IPT1 | -
inositolphosphotransferase (PI (1-18:1, 2-16:1) MIPC-B' (C26)) | mannosylinositol phosphorylceramide B' (C26) + 1-phosphatidyl-1D-myo-inositol (1-18:1, 2-16:1) -> inositol phosphomannosylinositol phosphoceramide B' (C26) + diglyceride (1-18:1, 2-16:1) | cytoplasm | - | IPT1 | -
inositolphosphotransferase (PI (1-16:0, 2-18:1) MIPC-B' (C26)) | mannosylinositol phosphorylceramide B' (C26) + 1-phosphatidyl-1D-myo-inositol (1-16:0, 2-18:1) -> inositol phosphomannosylinositol phosphoceramide B' (C26) + diglyceride (1-16:0, 2-18:1) | cytoplasm | - | IPT1 | -
inositolphosphotransferase (PI (1-16:1, 2-18:1) MIPC-B' (C26)) | mannosylinositol phosphorylceramide B' (C26) + 1-phosphatidyl-1D-myo-inositol (1-16:1, 2-18:1) -> inositol phosphomannosylinositol phosphoceramide B' (C26) + diglyceride (1-16:1, 2-18:1) | cytoplasm | - | IPT1 | -
inositolphosphotransferase (PI (1-18:0, 2-18:1) MIPC-B' (C26)) | mannosylinositol phosphorylceramide B' (C26) + 1-phosphatidyl-1D-myo-inositol (1-18:0, 2-18:1) -> inositol phosphomannosylinositol phosphoceramide B' (C26) + diglyceride (1-18:0, 2-18:1) | cytoplasm | - | IPT1 | -
inositolphosphotransferase (PI (1-18:1, 2-18:1) MIPC-B' (C26)) | mannosylinositol phosphorylceramide B' (C26) + 1-phosphatidyl-1D-myo-inositol (1-18:1, 2-18:1) -> inositol phosphomannosylinositol phosphoceramide B' (C26) + diglyceride (1-18:1, 2-18:1) | cytoplasm | - | IPT1 | -
MIPC synthase | GDP-alpha-D-mannose + inositol-P-ceramide B (C24) -> GDP + H+ + mannosylinositol phosphorylceramide B (C24) | cytoplasm | - | (CSG2 and CSH1) or (CSG2 and SUR1) | -
inositolphosphotransferase (PI (1-16:0, 2-16:1) MIPC-B (C24)) | mannosylinositol phosphorylceramide B (C24) + 1-phosphatidyl-1D-myo-inositol (1-16:0, 2-16:1) -> inositol phosphomannosylinositol phosphoceramide B (C24) + diglyceride (1-16:0, 2-16:1) | cytoplasm | - | IPT1 | -
inositolphosphotransferase (PI (1-16:1, 2-16:1) MIPC-B (C24)) | mannosylinositol phosphorylceramide B (C24) + 1-phosphatidyl-1D-myo-inositol (1-16:1, 2-16:1) -> inositol phosphomannosylinositol phosphoceramide B (C24) + diglyceride (1-16:1, 2-16:1) | cytoplasm | - | IPT1 | -
inositolphosphotransferase (PI (1-18:0, 2-16:1) MIPC-B (C24)) | mannosylinositol phosphorylceramide B (C24) + 1-phosphatidyl-1D-myo-inositol (1-18:0, 2-16:1) -> inositol phosphomannosylinositol phosphoceramide B (C24) + diglyceride (1-18:0, 2-16:1) | cytoplasm | - | IPT1 | -
inositolphosphotransferase (PI (1-18:1, 2-16:1) MIPC-B (C24)) | mannosylinositol phosphorylceramide B (C24) + 1-phosphatidyl-1D-myo-inositol (1-18:1, 2-16:1) -> inositol phosphomannosylinositol phosphoceramide B (C24) + diglyceride (1-18:1, 2-16:1) | cytoplasm | - | IPT1 | -
inositolphosphotransferase (PI (1-16:0, 2-18:1) MIPC-B (C24)) | mannosylinositol phosphorylceramide B (C24) + 1-phosphatidyl-1D-myo-inositol (1-16:0, 2-18:1) -> inositol phosphomannosylinositol phosphoceramide B (C24) + diglyceride (1-16:0, 2-18:1) | cytoplasm | - | IPT1 | -
inositolphosphotransferase (PI (1-16:1, 2-18:1) MIPC-B (C24)) | mannosylinositol phosphorylceramide B (C24) + 1-phosphatidyl-1D-myo-inositol (1-16:1, 2-18:1) -> inositol phosphomannosylinositol phosphoceramide B (C24) + diglyceride (1-16:1, 2-18:1) | cytoplasm | - | IPT1 | -
inositolphosphotransferase (PI (1-18:0, 2-18:1) MIPC-B (C24)) | mannosylinositol phosphorylceramide B (C24) + 1-phosphatidyl-1D-myo-inositol (1-18:0, 2-18:1) -> inositol phosphomannosylinositol phosphoceramide B (C24) + diglyceride (1-18:0, 2-18:1) | cytoplasm | - | IPT1 | -
inositolphosphotransferase (PI (1-18:1, 2-18:1) MIPC-B (C24)) | mannosylinositol phosphorylceramide B (C24) + 1-phosphatidyl-1D-myo-inositol (1-18:1, 2-18:1) -> inositol phosphomannosylinositol phosphoceramide B (C24) + diglyceride (1-18:1, 2-18:1) | cytoplasm | - | IPT1 | -
MIPC synthase | GDP-alpha-D-mannose + inositol-P-ceramide B (C26) -> GDP + H+ + mannosylinositol phosphorylceramide B (C26) | cytoplasm | - | (CSG2 and CSH1) or (CSG2 and SUR1) | -
inositolphosphotransferase (PI (1-16:0, 2-16:1) MIPC-B (C26)) | mannosylinositol phosphorylceramide B (C26) + 1-phosphatidyl-1D-myo-inositol (1-16:0, 2-16:1) -> inositol phosphomannosylinositol phosphoceramide B (C26) + diglyceride (1-16:0, 2-16:1) | cytoplasm | - | IPT1 | -
inositolphosphotransferase (PI (1-16:1, 2-16:1) MIPC-B (C26)) | mannosylinositol phosphorylceramide B (C26) + 1-phosphatidyl-1D-myo-inositol (1-16:1, 2-16:1) -> inositol phosphomannosylinositol phosphoceramide B (C26) + diglyceride (1-16:1, 2-16:1) | cytoplasm | - | IPT1 | -
inositolphosphotransferase (PI (1-18:0, 2-16:1) MIPC-B (C26)) | mannosylinositol phosphorylceramide B (C26) + 1-phosphatidyl-1D-myo-inositol (1-18:0, 2-16:1) -> inositol phosphomannosylinositol phosphoceramide B (C26) + diglyceride (1-18:0, 2-16:1) | cytoplasm | - | IPT1 | -
inositolphosphotransferase (PI (1-18:1, 2-16:1) MIPC-B (C26)) | mannosylinositol phosphorylceramide B (C26) + 1-phosphatidyl-1D-myo-inositol (1-18:1, 2-16:1) -> inositol phosphomannosylinositol phosphoceramide B (C26) + diglyceride (1-18:1, 2-16:1) | cytoplasm | - | IPT1 | -
inositolphosphotransferase (PI (1-16:0, 2-18:1) MIPC-B (C26)) | mannosylinositol phosphorylceramide B (C26) + 1-phosphatidyl-1D-myo-inositol (1-16:0, 2-18:1) -> inositol phosphomannosylinositol phosphoceramide B (C26) + diglyceride (1-16:0, 2-18:1) | cytoplasm | - | IPT1 | -
inositolphosphotransferase (PI (1-16:1, 2-18:1) MIPC-B (C26)) | mannosylinositol phosphorylceramide B (C26) + 1-phosphatidyl-1D-myo-inositol (1-16:1, 2-18:1) -> inositol phosphomannosylinositol phosphoceramide B (C26) + diglyceride (1-16:1, 2-18:1) | cytoplasm | - | IPT1 | -
inositolphosphotransferase (PI (1-18:0, 2-18:1) MIPC-B (C26)) | mannosylinositol phosphorylceramide B (C26) + 1-phosphatidyl-1D-myo-inositol (1-18:0, 2-18:1) -> inositol phosphomannosylinositol phosphoceramide B (C26) + diglyceride (1-18:0, 2-18:1) | cytoplasm | - | IPT1 | -
inositolphosphotransferase (PI (1-18:1, 2-18:1) MIPC-B (C26)) | mannosylinositol phosphorylceramide B (C26) + 1-phosphatidyl-1D-myo-inositol (1-18:1, 2-18:1) -> inositol phosphomannosylinositol phosphoceramide B (C26) + diglyceride (1-18:1, 2-18:1) | cytoplasm | - | IPT1 | -
MIPC synthase | GDP-alpha-D-mannose + inositol-P-ceramide C (C24) -> GDP + H+ + mannosylinositol phosphorylceramide C (C24) | cytoplasm | - | (CSG2 and CSH1) or (CSG2 and SUR1) | -
inositolphosphotransferase (PI (1-16:0, 2-16:1) MIPC-C (C24)) | mannosylinositol phosphorylceramide C (C24) + 1-phosphatidyl-1D-myo-inositol (1-16:0, 2-16:1) -> inositol phosphomannosylinositol phosphoceramide C (C24) + diglyceride (1-16:0, 2-16:1) | cytoplasm | - | IPT1 | -
inositolphosphotransferase (PI (1-16:1, 2-16:1) MIPC-C (C24)) | mannosylinositol phosphorylceramide C (C24) + 1-phosphatidyl-1D-myo-inositol (1-16:1, 2-16:1) -> inositol phosphomannosylinositol phosphoceramide C (C24) + diglyceride (1-16:1, 2-16:1) | cytoplasm | - | IPT1 | -
inositolphosphotransferase (PI (1-18:0, 2-16:1) MIPC-C (C24)) | mannosylinositol phosphorylceramide C (C24) + 1-phosphatidyl-1D-myo-inositol (1-18:0, 2-16:1) -> inositol phosphomannosylinositol phosphoceramide C (C24) + diglyceride (1-18:0, 2-16:1) | cytoplasm | - | IPT1 | -
inositolphosphotransferase (PI (1-18:1, 2-16:1) MIPC-C (C24)) | mannosylinositol phosphorylceramide C (C24) + 1-phosphatidyl-1D-myo-inositol (1-18:1, 2-16:1) -> inositol phosphomannosylinositol phosphoceramide C (C24) + diglyceride (1-18:1, 2-16:1) | cytoplasm | - | IPT1 | -
inositolphosphotransferase (PI (1-16:0, 2-18:1) MIPC-C (C24)) | mannosylinositol phosphorylceramide C (C24) + 1-phosphatidyl-1D-myo-inositol (1-16:0, 2-18:1) -> inositol phosphomannosylinositol phosphoceramide C (C24) + diglyceride (1-16:0, 2-18:1) | cytoplasm | - | IPT1 | -
inositolphosphotransferase (PI (1-16:1, 2-18:1) MIPC-C (C24)) | mannosylinositol phosphorylceramide C (C24) + 1-phosphatidyl-1D-myo-inositol (1-16:1, 2-18:1) -> inositol phosphomannosylinositol phosphoceramide C (C24) + diglyceride (1-16:1, 2-18:1) | cytoplasm | - | IPT1 | -
inositolphosphotransferase (PI (1-18:0, 2-18:1) MIPC-C (C24)) | mannosylinositol phosphorylceramide C (C24) + 1-phosphatidyl-1D-myo-inositol (1-18:0, 2-18:1) -> inositol phosphomannosylinositol phosphoceramide C (C24) + diglyceride (1-18:0, 2-18:1) | cytoplasm | - | IPT1 | -
inositolphosphotransferase (PI (1-18:1, 2-18:1) MIPC-C (C24)) | mannosylinositol phosphorylceramide C (C24) + 1-phosphatidyl-1D-myo-inositol (1-18:1, 2-18:1) -> inositol phosphomannosylinositol phosphoceramide C (C24) + diglyceride (1-18:1, 2-18:1) | cytoplasm | - | IPT1 | -
MIPC synthase | GDP-alpha-D-mannose + inositol-P-ceramide D (C24) -> GDP + H+ + mannosylinositol phosphorylceramide D (C24) | cytoplasm | - | (CSG2 and CSH1) or (CSG2 and SUR1) | -
inositolphosphotransferase (PI (1-16:0, 2-16:1) MIPC-D (C24)) | mannosylinositol phosphorylceramide D (C24) + 1-phosphatidyl-1D-myo-inositol (1-16:0, 2-16:1) -> inositol phosphomannosylinositol phosphoceramide D (C24) + diglyceride (1-16:0, 2-16:1) | cytoplasm | - | IPT1 | -
inositolphosphotransferase (PI (1-16:1, 2-16:1) MIPC-D (C24)) | mannosylinositol phosphorylceramide D (C24) + 1-phosphatidyl-1D-myo-inositol (1-16:1, 2-16:1) -> inositol phosphomannosylinositol phosphoceramide D (C24) + diglyceride (1-16:1, 2-16:1) | cytoplasm | - | IPT1 | -
inositolphosphotransferase (PI (1-18:0, 2-16:1) MIPC-D (C24)) | mannosylinositol phosphorylceramide D (C24) + 1-phosphatidyl-1D-myo-inositol (1-18:0, 2-16:1) -> inositol phosphomannosylinositol phosphoceramide D (C24) + diglyceride (1-18:0, 2-16:1) | cytoplasm | - | IPT1 | -
inositolphosphotransferase (PI (1-18:1, 2-16:1) MIPC-D (C24)) | mannosylinositol phosphorylceramide D (C24) + 1-phosphatidyl-1D-myo-inositol (1-18:1, 2-16:1) -> inositol phosphomannosylinositol phosphoceramide D (C24) + diglyceride (1-18:1, 2-16:1) | cytoplasm | - | IPT1 | -
inositolphosphotransferase (PI (1-16:0, 2-18:1) MIPC-D (C24)) | mannosylinositol phosphorylceramide D (C24) + 1-phosphatidyl-1D-myo-inositol (1-16:0, 2-18:1) -> inositol phosphomannosylinositol phosphoceramide D (C24) + diglyceride (1-16:0, 2-18:1) | cytoplasm | - | IPT1 | -
inositolphosphotransferase (PI (1-16:1, 2-18:1) MIPC-D (C24)) | mannosylinositol phosphorylceramide D (C24) + 1-phosphatidyl-1D-myo-inositol (1-16:1, 2-18:1) -> inositol phosphomannosylinositol phosphoceramide D (C24) + diglyceride (1-16:1, 2-18:1) | cytoplasm | - | IPT1 | -
inositolphosphotransferase (PI (1-18:0, 2-18:1) MIPC-D (C24)) | mannosylinositol phosphorylceramide D (C24) + 1-phosphatidyl-1D-myo-inositol (1-18:0, 2-18:1) -> inositol phosphomannosylinositol phosphoceramide D (C24) + diglyceride (1-18:0, 2-18:1) | cytoplasm | - | IPT1 | -
inositolphosphotransferase (PI (1-18:1, 2-18:1) MIPC-D (C24)) | mannosylinositol phosphorylceramide D (C24) + 1-phosphatidyl-1D-myo-inositol (1-18:1, 2-18:1) -> inositol phosphomannosylinositol phosphoceramide D (C24) + diglyceride (1-18:1, 2-18:1) | cytoplasm | - | IPT1 | -
MIPC synthase | GDP-alpha-D-mannose + inositol-P-ceramide D (C26) -> GDP + H+ + mannosylinositol phosphorylceramide D (C26) | cytoplasm | - | (CSG2 and CSH1) or (CSG2 and SUR1) | -
inositolphosphotransferase (PI (1-16:0, 2-16:1) MIPC-D (C26)) | mannosylinositol phosphorylceramide D (C26) + 1-phosphatidyl-1D-myo-inositol (1-16:0, 2-16:1) -> inositol phosphomannosylinositol phosphoceramide D (C26) + diglyceride (1-16:0, 2-16:1) | cytoplasm | - | IPT1 | -
inositolphosphotransferase (PI (1-16:1, 2-16:1) MIPC-D (C26)) | mannosylinositol phosphorylceramide D (C26) + 1-phosphatidyl-1D-myo-inositol (1-16:1, 2-16:1) -> inositol phosphomannosylinositol phosphoceramide D (C26) + diglyceride (1-16:1, 2-16:1) | cytoplasm | - | IPT1 | -
inositolphosphotransferase (PI (1-18:0, 2-16:1) MIPC-D (C26)) | mannosylinositol phosphorylceramide D (C26) + 1-phosphatidyl-1D-myo-inositol (1-18:0, 2-16:1) -> inositol phosphomannosylinositol phosphoceramide D (C26) + diglyceride (1-18:0, 2-16:1) | cytoplasm | - | IPT1 | -
inositolphosphotransferase (PI (1-18:1, 2-16:1) MIPC-D (C26)) | mannosylinositol phosphorylceramide D (C26) + 1-phosphatidyl-1D-myo-inositol (1-18:1, 2-16:1) -> inositol phosphomannosylinositol phosphoceramide D (C26) + diglyceride (1-18:1, 2-16:1) | cytoplasm | - | IPT1 | -
inositolphosphotransferase (PI (1-16:0, 2-18:1) MIPC-D (C26)) | mannosylinositol phosphorylceramide D (C26) + 1-phosphatidyl-1D-myo-inositol (1-16:0, 2-18:1) -> inositol phosphomannosylinositol phosphoceramide D (C26) + diglyceride (1-16:0, 2-18:1) | cytoplasm | - | IPT1 | -
inositolphosphotransferase (PI (1-16:1, 2-18:1) MIPC-D (C26)) | mannosylinositol phosphorylceramide D (C26) + 1-phosphatidyl-1D-myo-inositol (1-16:1, 2-18:1) -> inositol phosphomannosylinositol phosphoceramide D (C26) + diglyceride (1-16:1, 2-18:1) | cytoplasm | - | IPT1 | -
inositolphosphotransferase (PI (1-18:0, 2-18:1) MIPC-D (C26)) | mannosylinositol phosphorylceramide D (C26) + 1-phosphatidyl-1D-myo-inositol (1-18:0, 2-18:1) -> inositol phosphomannosylinositol phosphoceramide D (C26) + diglyceride (1-18:0, 2-18:1) | cytoplasm | - | IPT1 | -
inositolphosphotransferase (PI (1-18:1, 2-18:1) MIPC-D (C26)) | mannosylinositol phosphorylceramide D (C26) + 1-phosphatidyl-1D-myo-inositol (1-18:1, 2-18:1) -> inositol phosphomannosylinositol phosphoceramide D (C26) + diglyceride (1-18:1, 2-18:1) | cytoplasm | - | IPT1 | -
IPC synthase (PI (1-16:0, 2-18:1) ceramide-1 (C24)) | ceramide-1 (C24) + 1-phosphatidyl-1D-myo-inositol (1-16:0, 2-18:1) -> inositol-P-ceramide A (C24) + diglyceride (1-16:0, 2-18:1) | cytoplasm | - | KEI1 and AUR1 | -
MIPC synthase | GDP-alpha-D-mannose + inositol-P-ceramide A (C24) -> GDP + H+ + mannosylinositol phosphorylceramide A (C24) | cytoplasm | - | (CSG2 and CSH1) or (CSG2 and SUR1) | -
inositolphosphotransferase (PI (1-16:0, 2-16:1) MIPC-A (C24)) | mannosylinositol phosphorylceramide A (C24) + 1-phosphatidyl-1D-myo-inositol (1-16:0, 2-16:1) -> inositol phosphomannosylinositol phosphoceramide A (C24) + diglyceride (1-16:0, 2-16:1) | cytoplasm | - | IPT1 | -
inositolphosphotransferase (PI (1-16:1, 2-16:1) MIPC-A (C24)) | mannosylinositol phosphorylceramide A (C24) + 1-phosphatidyl-1D-myo-inositol (1-16:1, 2-16:1) -> inositol phosphomannosylinositol phosphoceramide A (C24) + diglyceride (1-16:1, 2-16:1) | cytoplasm | - | IPT1 | -
inositolphosphotransferase (PI (1-18:0, 2-16:1) MIPC-A (C24)) | mannosylinositol phosphorylceramide A (C24) + 1-phosphatidyl-1D-myo-inositol (1-18:0, 2-16:1) -> inositol phosphomannosylinositol phosphoceramide A (C24) + diglyceride (1-18:0, 2-16:1) | cytoplasm | - | IPT1 | -
inositolphosphotransferase (PI (1-18:1, 2-16:1) MIPC-A (C24)) | mannosylinositol phosphorylceramide A (C24) + 1-phosphatidyl-1D-myo-inositol (1-18:1, 2-16:1) -> inositol phosphomannosylinositol phosphoceramide A (C24) + diglyceride (1-18:1, 2-16:1) | cytoplasm | - | IPT1 | -
inositolphosphotransferase (PI (1-16:0, 2-18:1) MIPC-A (C24)) | mannosylinositol phosphorylceramide A (C24) + 1-phosphatidyl-1D-myo-inositol (1-16:0, 2-18:1) -> inositol phosphomannosylinositol phosphoceramide A (C24) + diglyceride (1-16:0, 2-18:1) | cytoplasm | - | IPT1 | -
inositolphosphotransferase (PI (1-16:1, 2-18:1) MIPC-A (C24)) | mannosylinositol phosphorylceramide A (C24) + 1-phosphatidyl-1D-myo-inositol (1-16:1, 2-18:1) -> inositol phosphomannosylinositol phosphoceramide A (C24) + diglyceride (1-16:1, 2-18:1) | cytoplasm | - | IPT1 | -
inositolphosphotransferase (PI (1-18:0, 2-18:1) MIPC-A (C24)) | mannosylinositol phosphorylceramide A (C24) + 1-phosphatidyl-1D-myo-inositol (1-18:0, 2-18:1) -> inositol phosphomannosylinositol phosphoceramide A (C24) + diglyceride (1-18:0, 2-18:1) | cytoplasm | - | IPT1 | -
inositolphosphotransferase (PI (1-18:1, 2-18:1) MIPC-A (C24)) | mannosylinositol phosphorylceramide A (C24) + 1-phosphatidyl-1D-myo-inositol (1-18:1, 2-18:1) -> inositol phosphomannosylinositol phosphoceramide A (C24) + diglyceride (1-18:1, 2-18:1) | cytoplasm | - | IPT1 | -
IPC synthase (PI (1-18:1, 2-18:1) ceramide-1 (C26)) | ceramide-1 (C26) + 1-phosphatidyl-1D-myo-inositol (1-18:1, 2-18:1) -> inositol-P-ceramide A (C26) + diglyceride (1-18:1, 2-18:1) | cytoplasm | - | KEI1 and AUR1 | -
MIPC synthase | GDP-alpha-D-mannose + inositol-P-ceramide A (C26) -> GDP + H+ + mannosylinositol phosphorylceramide A (C26) | cytoplasm | - | (CSG2 and CSH1) or (CSG2 and SUR1) | -
inositolphosphotransferase (PI (1-16:0, 2-16:1) MIPC-A (C26)) | mannosylinositol phosphorylceramide A (C26) + 1-phosphatidyl-1D-myo-inositol (1-16:0, 2-16:1) -> inositol phosphomannosylinositol phosphoceramide A (C26) + diglyceride (1-16:0, 2-16:1) | cytoplasm | - | IPT1 | -
inositolphosphotransferase (PI (1-16:1, 2-16:1) MIPC-A (C26)) | mannosylinositol phosphorylceramide A (C26) + 1-phosphatidyl-1D-myo-inositol (1-16:1, 2-16:1) -> inositol phosphomannosylinositol phosphoceramide A (C26) + diglyceride (1-16:1, 2-16:1) | cytoplasm | - | IPT1 | -
inositolphosphotransferase (PI (1-18:0, 2-16:1) MIPC-A (C26)) | mannosylinositol phosphorylceramide A (C26) + 1-phosphatidyl-1D-myo-inositol (1-18:0, 2-16:1) -> inositol phosphomannosylinositol phosphoceramide A (C26) + diglyceride (1-18:0, 2-16:1) | cytoplasm | - | IPT1 | -
inositolphosphotransferase (PI (1-18:1, 2-16:1) MIPC-A (C26)) | mannosylinositol phosphorylceramide A (C26) + 1-phosphatidyl-1D-myo-inositol (1-18:1, 2-16:1) -> inositol phosphomannosylinositol phosphoceramide A (C26) + diglyceride (1-18:1, 2-16:1) | cytoplasm | - | IPT1 | -
inositolphosphotransferase (PI (1-16:0, 2-18:1) MIPC-A (C26)) | mannosylinositol phosphorylceramide A (C26) + 1-phosphatidyl-1D-myo-inositol (1-16:0, 2-18:1) -> inositol phosphomannosylinositol phosphoceramide A (C26) + diglyceride (1-16:0, 2-18:1) | cytoplasm | - | IPT1 | -
inositolphosphotransferase (PI (1-16:1, 2-18:1) MIPC-A (C26)) | mannosylinositol phosphorylceramide A (C26) + 1-phosphatidyl-1D-myo-inositol (1-16:1, 2-18:1) -> inositol phosphomannosylinositol phosphoceramide A (C26) + diglyceride (1-16:1, 2-18:1) | cytoplasm | - | IPT1 | -
inositolphosphotransferase (PI (1-18:0, 2-18:1) MIPC-A (C26)) | mannosylinositol phosphorylceramide A (C26) + 1-phosphatidyl-1D-myo-inositol (1-18:0, 2-18:1) -> inositol phosphomannosylinositol phosphoceramide A (C26) + diglyceride (1-18:0, 2-18:1) | cytoplasm | - | IPT1 | -
inositolphosphotransferase (PI (1-18:1, 2-18:1) MIPC-A (C26)) | mannosylinositol phosphorylceramide A (C26) + 1-phosphatidyl-1D-myo-inositol (1-18:1, 2-18:1) -> inositol phosphomannosylinositol phosphoceramide A (C26) + diglyceride (1-18:1, 2-18:1) | cytoplasm | - | IPT1 | -
IPC synthase (PI (1-18:0, 2-16:1) ceramide-3 (C26)) | ceramide-3 (C26) + 1-phosphatidyl-1D-myo-inositol (1-18:0, 2-16:1) -> inositol-P-ceramide C (C26) + diglyceride (1-18:0, 2-16:1) | cytoplasm | - | KEI1 and AUR1 | -
MIPC synthase | GDP-alpha-D-mannose + inositol-P-ceramide C (C26) -> GDP + H+ + mannosylinositol phosphorylceramide C (C26) | cytoplasm | - | (CSG2 and CSH1) or (CSG2 and SUR1) | -
inositolphosphotransferase (PI (1-16:0, 2-16:1) MIPC-C (C26)) | mannosylinositol phosphorylceramide C (C26) + 1-phosphatidyl-1D-myo-inositol (1-16:0, 2-16:1) -> inositol phosphomannosylinositol phosphoceramide C (C26) + diglyceride (1-16:0, 2-16:1) | cytoplasm | - | IPT1 | -
inositolphosphotransferase (PI (1-16:1, 2-16:1) MIPC-C (C26)) | mannosylinositol phosphorylceramide C (C26) + 1-phosphatidyl-1D-myo-inositol (1-16:1, 2-16:1) -> inositol phosphomannosylinositol phosphoceramide C (C26) + diglyceride (1-16:1, 2-16:1) | cytoplasm | - | IPT1 | -
inositolphosphotransferase (PI (1-18:0, 2-16:1) MIPC-C (C26)) | mannosylinositol phosphorylceramide C (C26) + 1-phosphatidyl-1D-myo-inositol (1-18:0, 2-16:1) -> inositol phosphomannosylinositol phosphoceramide C (C26) + diglyceride (1-18:0, 2-16:1) | cytoplasm | - | IPT1 | -
inositolphosphotransferase (PI (1-18:1, 2-16:1) MIPC-C (C26)) | mannosylinositol phosphorylceramide C (C26) + 1-phosphatidyl-1D-myo-inositol (1-18:1, 2-16:1) -> inositol phosphomannosylinositol phosphoceramide C (C26) + diglyceride (1-18:1, 2-16:1) | cytoplasm | - | IPT1 | -
inositolphosphotransferase (PI (1-16:0, 2-18:1) MIPC-C (C26)) | mannosylinositol phosphorylceramide C (C26) + 1-phosphatidyl-1D-myo-inositol (1-16:0, 2-18:1) -> inositol phosphomannosylinositol phosphoceramide C (C26) + diglyceride (1-16:0, 2-18:1) | cytoplasm | - | IPT1 | -
inositolphosphotransferase (PI (1-16:1, 2-18:1) MIPC-C (C26)) | mannosylinositol phosphorylceramide C (C26) + 1-phosphatidyl-1D-myo-inositol (1-16:1, 2-18:1) -> inositol phosphomannosylinositol phosphoceramide C (C26) + diglyceride (1-16:1, 2-18:1) | cytoplasm | - | IPT1 | -
inositolphosphotransferase (PI (1-18:0, 2-18:1) MIPC-C (C26)) | mannosylinositol phosphorylceramide C (C26) + 1-phosphatidyl-1D-myo-inositol (1-18:0, 2-18:1) -> inositol phosphomannosylinositol phosphoceramide C (C26) + diglyceride (1-18:0, 2-18:1) | cytoplasm | - | IPT1 | -
inositolphosphotransferase (PI (1-18:1, 2-18:1) MIPC-C (C26)) | mannosylinositol phosphorylceramide C (C26) + 1-phosphatidyl-1D-myo-inositol (1-18:1, 2-18:1) -> inositol phosphomannosylinositol phosphoceramide C (C26) + diglyceride (1-18:1, 2-18:1) | cytoplasm | - | IPT1 | -